EMBL GEMs Butyricicoccus pullicaecorum 1 2: Alanine and Aspartate Metabolism
Organism: Butyricicoccus pullicaecorum 1 2
6 reactions and 8 genes.
The model file names no subsystems; reactions are grouped by the subsystem or pathway that their identifiers have in BiGG, VMH, KEGG or MetaCyc, so a group may be only a fragment of its pathway.

- L-Alanine <-> D-Alanine in the cytosol. Alanine racemase (EC 5.1.1.1), encoded by WP_016147596.1.
- 2-Oxoglutarate + L-Alanine <-> L-Glutamate + Pyruvate in the cytosol. L-alanine transaminase (EC 2.6.1.2), encoded by WP_016146727.1.
- 2-Oxoglutarate + L-Aspartate <-> L-Glutamate + Oxaloacetate in the cytosol. Aspartate transaminase (EC 2.6.1.1), encoded by B5F17_RS04155 [WP_016146651_1] or WP_016147087.1 or WP_016148637.1.
- 4-Phospho-L-aspartate + H+ + Nicotinamide adenine dinucleotide phosphate - reduced -> L-Aspartate 4-semialdehyde + Nicotinamide adenine dinucleotide phosphate + Phosphate in the cytosol. Aspartate semialdehyde dehydrogenase  irreversible (EC 1.2.1.11), encoded by asd [WP_016146574_1].
- L-Asparagine + H2O -> L-Aspartate + Ammonium in the cytosol. L-asparaginase (EC 3.5.1.38), encoded by B5F17_RS08165 [WP_016147797_1].
- L-Aspartate + ATP + L-Glutamine + H2O -> AMP + L-Asparagine + L-Glutamate + H+ + Diphosphate in the cytosol. Asparagine synthase (glutamine-hydrolysing) (EC 6.3.5.4), encoded by WP_016148846.1.

Genes: WP_016147596.1, WP_016146727.1, asd, B5F17_RS08165, WP_016148846.1, B5F17_RS04155, WP_016147087.1, WP_016148637.1